1263758.3 (emmamglass/PATHGENN): Selenocompound metabolism
Organism: Mycoplasmoides pneumoniae 51494
3 reactions and 6 genes.
The model file names no subsystems; reactions are grouped by the subsystem or pathway that their identifiers have in BiGG, VMH, KEGG or MetaCyc, so a group may be only a fragment of its pathway.
The model names genes by KEGG entries, such as noa:BKM31_10935. These are probably homologs, not this organism's own genes.

1. ATP:selenate adenylyltransferase (rxn23129_c), EC 2.7.7.4
   Selenate + ATP ⇌ PPi + Adenylylselenate  (cytosol)
   Genes: noa:BKM31_10935 or ppse:BN5_3491 or bsym:CIT39_26695 or alus:STSP2_01044

2. Hydrogen selenide:NADP+ oxidoreductase (rxn32752_c), EC 1.8.1.-, 1.8.1.9
   Selenite + 3 NADPH + 4 H+ ⇌ Selenide + 3 H2O + 3 NADP  (cytosol)
   Genes: mpn:MPN240 or mkn:MKAN_27165

3. methaneselenol:NADP+ oxidoreductase (rxn16213_c), EC 1.8.1.9
   Methylselenic acid + 2 NADPH + 3 H+ ⇌ Methaneselenol + 2 H2O + 2 NADP  (cytosol)
   Genes: mpn:MPN240 or mkn:MKAN_27165

Genes: noa:BKM31_10935, ppse:BN5_3491, bsym:CIT39_26695, alus:STSP2_01044, mpn:MPN240, mkn:MKAN_27165